One subsystem of Prevotella_pallens_ATCC_700821 (opencobra/cobratoolbox), a genome-scale metabolic model of Prevotella pallens ATCC 700821: 11 reactions and 10 genes.

1. adenylsuccinate lyase, EC 4.3.2.2
   N6-(1,2-Dicarboxyethyl)-AMP ⇌ AMP + Fumarate  (cytosol)
   Genes: 997353.4.peg.1655

2. adenylosuccinate lyase, EC 4.3.2.2
   (S)-2-[5-Amino-1-(5-phospho-D-ribosyl)imidazole-4-carboxamido]succinate ⇌ 5-Amino-1-(5-Phospho-D-ribosyl)imidazole-4-carboxamide + Fumarate  (cytosol)
   Genes: 997353.4.peg.1655

3. Phosphoribosylaminoimidazolecarboxamide Formyltransferase, EC 2.1.2.3
   10-Formyltetrahydrofolate + 5-Amino-1-(5-Phospho-D-ribosyl)imidazole-4-carboxamide ⇌ 5-Formamido-1-(5-phospho-D-ribosyl)imidazole-4-carboxamide + 5,6,7,8-Tetrahydrofolate  (cytosol)
   Genes: 997353.4.peg.733

4. IMP Cyclohydrolase, EC 2.1.2.3, 3.5.4.10
   H2O + IMP ⇌ 5-Formamido-1-(5-phospho-D-ribosyl)imidazole-4-carboxamide  (cytosol)
   Genes: 997353.4.peg.733

5. Glutamine Phosphoribosyldiphosphate Amidotransferase, EC 2.4.2.14
   L-glutamine + H2O + 5-Phospho-alpha-D-ribose 1-diphosphate → L-glutamate(1-) + Diphosphate + 5-Phospho-beta-D-ribosylamine  (cytosol)
   Genes: 997353.4.peg.1461

6. phosphoribosylglycinamide synthetase
   ATP + Glycine + 5-Phospho-beta-D-ribosylamine → ADP + N1-(5-Phospho-D-ribosyl)glycinamide + H+ + phosphate  (cytosol)
   Genes: 997353.4.peg.2412

7. phosphoribosylglycinamide formyltransferase, irreversible
   10-Formyltetrahydrofolate + N1-(5-Phospho-D-ribosyl)glycinamide → N2-Formyl-N1-(5-phospho-D-ribosyl)glycinamide + H+ + 5,6,7,8-Tetrahydrofolate  (cytosol)
   Genes: 997353.4.peg.1639

8. Phosphoribosylformylglycinamidine Synthase, EC 6.3.5.3
   ATP + N2-Formyl-N1-(5-phospho-D-ribosyl)glycinamide + L-glutamine + H2O → ADP + 2-(Formamido)-N1-(5-phospho-D-ribosyl)acetamidine + L-glutamate(1-) + H+ + phosphate  (cytosol)
   Genes: 997353.4.peg.545

9. phosphoribosylaminoimidazole synthase, EC 6.3.3.1
   ATP + 2-(Formamido)-N1-(5-phospho-D-ribosyl)acetamidine → ADP + 5-amino-1-(5-phospho-D-ribosyl)imidazole + 2 H+ + phosphate  (cytosol)
   Genes: 997353.4.peg.1049

10. Phosphoribosylaminoimidazole carboxylase
   5-amino-1-(5-phospho-D-ribosyl)imidazole + ATP + Bicarbonate → 5-amino-1-(5-phospho-D-ribosyl)imidazole-4-carboxylate + ADP + H+ + phosphate  (cytosol)
   Genes: 997353.4.peg.221

11. phosphoribosylaminoimidazolesuccinocarboxamide synthase, EC 6.3.2.6
   5-amino-1-(5-phospho-D-ribosyl)imidazole-4-carboxylate + L-aspartate(1-) + ATP → (S)-2-[5-Amino-1-(5-phospho-D-ribosyl)imidazole-4-carboxamido]succinate + ADP + H+ + phosphate  (cytosol)
   Genes: 997353.4.peg.1052 or 997353.4.peg.2650

Subsystem: Purine synthesis